Glycolysis / Gluconeogenesis in an organism or community that the file does not name
Subsystem of P2_C4 (Mvgnu/glyclact), a genome-scale metabolic model of an organism or community that the file does not name. It holds 23 reactions and 41 genes.
The model file names no subsystems; reactions are grouped by the subsystem or pathway that their identifiers have in BiGG, VMH, KEGG or MetaCyc, so a group may be only a fragment of its pathway.

- Ethanol + NADP+ <=> Acetaldehyde + H+ + NADPH in the cytosol. Alcohol dehydrogenase (ethanol, NADP) (EC 1.1.1.1, 1.1.1.184, 1.1.1.2, 1.1.1.21, 1.1.1.71), encoded by FAMNLECB_03790.
- D-Glycerate 2-phosphate <=> H2O + Phosphoenolpyruvate in the cytosol. Enolase (EC 4.2.1.11), encoded by FAMNLECB_02321.
- ADP + H+ + Phosphoenolpyruvate => ATP + Pyruvate in the cytosol. Pyruvate kinase (EC 2.7.1.40), encoded by FAMNLECB_00886 or FAMNLECB_01070 or FAMNLECB_02570.
- CoA + NAD+ + Pyruvate => Acetyl-CoA + CO2 + NADH in the cytosol. Pyruvate dehydrogenase (EC 1.2.1.51, 1.2.4.1, 1.8.1.4, 2.3.1.12), encoded by (FAMNLECB_01902 and FAMNLECB_01904) or (FAMNLECB_01902 and FAMNLECB_01903 and FAMNLECB_01904).
- ATP + H2O + Pyruvate => AMP + 2 H+ + Phosphoenolpyruvate + Phosphate in the cytosol. Phosphoenolpyruvate synthase (EC 2.7.9.2), encoded by FAMNLECB_01036.
- D-Glucose 1-phosphate + H2O => D-Glucose + Phosphate in the cytosol. Glucose-1-phosphatase (EC 3.1.3.10), encoded by FAMNLECB_02894 or FAMNLECB_03162 or FAMNLECB_04353.
- ATP + D-Glucose => ADP + D-Glucose 6-phosphate + H+ in the cytosol. Hexokinase (D-glucose:ATP) (EC 2.7.1.1, 2.7.1.2), encoded by FAMNLECB_00381 or FAMNLECB_01184 or FAMNLECB_02813.
- D-Glucose 6-phosphate + H2O => D-Glucose + Phosphate in the cytosol. Glucose-6-phosphate phosphatase (EC 3.1.3.58, 3.1.3.9), encoded by FAMNLECB_00239 or FAMNLECB_02894 or FAMNLECB_04451.
- D-Glucose 6-phosphate <=> D-Fructose 6-phosphate in the cytosol. Glucose-6-phosphate isomerase (EC 5.3.1.9), encoded by FAMNLECB_01819 or FAMNLECB_04314.
- D-Fructose 6-phosphate <=> Dihydroxyacetone + Glyceraldehyde 3-phosphate in the cytosol. Fructose 6-phosphate aldolase (EC 4.1.2), encoded by FAMNLECB_00236 or FAMNLECB_04414.
- D-Fructose 1,6-bisphosphate <=> Dihydroxyacetone phosphate + Glyceraldehyde 3-phosphate in the cytosol. Fructose-bisphosphate aldolase (EC 4.1.2.13), encoded by FAMNLECB_02188 or FAMNLECB_03046 or FAMNLECB_04253.
- Dihydroxyacetone phosphate <=> Glyceraldehyde 3-phosphate in the cytosol. Triose-phosphate isomerase (EC 5.3.1.1), encoded by FAMNLECB_04391.
- Glyceraldehyde 3-phosphate + NAD+ + Phosphate <=> 3-Phospho-D-glyceroyl phosphate + H+ + NADH in the cytosol. Glyceraldehyde-3-phosphate dehydrogenase (EC 1.2.1.12, 1.2.1.59), encoded by FAMNLECB_00957 or FAMNLECB_01299 or FAMNLECB_02493.
- 3-Phospho-D-glyceroyl phosphate + H+ + NADPH => Glyceraldehyde 3-phosphate + NADP+ + Phosphate in the cytosol. Glyceraldehyde-3-phosphate dehydrogenase (NAD(P)+) (phosphorylating) (EC 1.2.1.13, 1.2.1.59), encoded by FAMNLECB_01299 or FAMNLECB_02493.
- 3-Phospho-D-glycerate + ATP <=> 3-Phospho-D-glyceroyl phosphate + ADP in the cytosol. Phosphoglycerate kinase (EC 2.7.2.3), encoded by FAMNLECB_02187.
- ATP + D-Fructose 6-phosphate => ADP + D-Fructose 1,6-bisphosphate + H+ in the cytosol. Phosphofructokinase (EC 2.7.1.11), encoded by FAMNLECB_01004 or FAMNLECB_04387.
- D-Fructose 1,6-bisphosphate + H2O => D-Fructose 6-phosphate + Phosphate in the cytosol. Fructose-bisphosphatase (EC 3.1.3.11), encoded by FAMNLECB_01606 or FAMNLECB_03162 or FAMNLECB_04395.
- Alpha-D-glucose 6 phosphate <=> D-Fructose 6-phosphate in the cytosol. Glucose-6-phosphateisomerase,glycosome, no gene assigned.
- D-Glucose 1-phosphate + H2O => D-Glucose + Phosphate in the periplasm. Glucose-1-phosphatase (EC 3.1.3.10), encoded by FAMNLECB_00024 or FAMNLECB_00736.
- ATP + D-Glucose 1-phosphate + H+ => ADPglucose + Diphosphate in the cytosol. Glucose-1-phosphate adenylyltransferase (EC 2.7.7.27), encoded by FAMNLECB_03438.
- D-Glycerate 2-phosphate <=> 3-Phospho-D-glycerate in the cytosol. Phosphoglycerate mutase (EC 5.4.2.1, 5.4.2.11, 5.4.2.12), encoded by FAMNLECB_00320 or FAMNLECB_01788 or FAMNLECB_03279.
- Glycogen C6H10O5 => Branching glycogen in the cytosol. 1,4-alpha-glucan branching enzyme (glycogen -> bglycogen) (EC 2.4.1.18), encoded by FAMNLECB_03440.
- Branching glycogen => Glycogen C6H10O5 in the cytosol. Glycogen debranching enzyme (bglycogen -> glycogen) (EC 2.4.1.18), encoded by FAMNLECB_03439.